D-galactose degradation I (Leloir pathway) in Enterobacter hormaechei
Subsystem of Enterobacter-Hormaechei (paromita98/RECONSTRUCTION-OF-GENOME-SCALE-METABOLIC-MODEL), a genome-scale metabolic model of Enterobacter hormaechei. It holds 14 reactions and 7 genes.

- UDP-glucose <=> UDP-galactose in the cytosol. UDPglucose 4-epimerase (EC 5.1.3.2), encoded by NZ_CP035385_1_1355897_1354884. MetaNetX MNXR105057.
- UDP-glucose + D-Galactose 1-phosphate <=> Glucose-1-phosphate + UDP-galactose in the cytosol. UDPglucose:alpha-D-galactose-1-phosphate uridylyltransferase (EC 2.7.7.12), encoded by NZ_CP035385_1_1354871_1353837. MetaNetX MNXR105090.
- Glucose-1-phosphate <=> D-glucose-6-phosphate in the cytosol. alpha-D-Glucose 1-phosphate 1,6-phosphomutase (EC 5.4.2.2, 2.7.5.1), encoded by NZ_CP035385_1_3083795_3082434 or NZ_CP035385_1_3094899_3093532. KEGG R08639; MetaNetX MNXR102548.
- Glucose-1-phosphate <=> beta-D-Glucose 6-phosphate in the cytosol. alpha-D-glucose 1,6-phosphomutase (EC 5.4.2.2, 2.7.5.1), encoded by NZ_CP035385_1_3083795_3082434 or NZ_CP035385_1_3094899_3093532.
- UDP-N-acetylglucosamine <=> UDP-N-acetyl-D-galactosamine in the cytosol. UDP-N-acetyl-D-glucosamine 4-epimerase (EC 5.1.3.2), encoded by NZ_CP035385_1_1355897_1354884. KEGG R00418; MetaNetX MNXR105027.
- Ribose 1-phosphate <=> ribose-5-phosphate in the cytosol. D-Ribose 1,5-phosphomutase (EC 5.4.2.7, 2.7.5.6), encoded by NZ_CP035385_1_3083795_3082434 or NZ_CP035385_1_3094899_3093532 or NZ_CP035385_1_621219_622439. MetaNetX MNXR106810.
- D-Glucose <=> beta-D-Glucose in the cytosol. D-glucose 1-epimerase (EC 5.1.3.3), encoded by NZ_CP035385_1_1352680_1351652.
- dTDPglucose <=> dTDP-galactose in the cytosol. dTDPglucose 4-epimerase (EC 5.1.3.2), encoded by NZ_CP035385_1_1355897_1354884. KEGG R02984; MetaNetX MNXR107867.
- alpha-D-Hexose 1-phosphate <=> alpha-D-Hexose 6-phosphate in the cytosol. alpha-D-Hexose 1-phosphate 1,6-phosphomutase (EC 5.4.2.2, 2.7.5.1), encoded by NZ_CP035385_1_3083795_3082434 or NZ_CP035385_1_3094899_3093532. KEGG R03319; MetaNetX MNXR108091.
- beta D-Galactose <=> Galactose in the cytosol. aldose-1-epimerase (EC 5.1.3.3), encoded by NZ_CP035385_1_1352680_1351652. MetaNetX MNXR99987.
- ATP + Galactose => H+ + ADP + D-Galactose 1-phosphate in the cytosol. ATP:D-galactose 1-phosphotransferase (EC 2.7.1.6), encoded by NZ_CP035385_1_1353822_1352677. KEGG R01092; MetaNetX MNXR99985.
- Ribose 1-phosphate <=> alpha-D-Ribose 5-phosphate in the cytosol. D-Ribose 1,5-phosphomutase (EC 5.4.2.7, 2.7.5.6), encoded by NZ_CP035385_1_3083795_3082434 or NZ_CP035385_1_3094899_3093532 or NZ_CP035385_1_621219_622439.
- ATP + beta D-Galactose => H+ + ADP + D-Galactose 1-phosphate in the cytosol. ATP:D-galactose 1-phosphotransferase (EC 2.7.1.6), encoded by NZ_CP035385_1_1353822_1352677.
- ATP + alpha-D-Galactose => H+ + ADP + D-Galactose 1-phosphate in the cytosol. ATP:D-galactose 1-phosphotransferase (EC 2.7.1.6), encoded by NZ_CP035385_1_1353822_1352677.